One subsystem of iGC535_Benzene (abzuniga22/gem3), a genome-scale metabolic model of Nitrosomonas europaea: 7 reactions and 11 genes.

1. Glucose-1-phosphate adenylyltransferase, EC 2.7.7.27
   ATP + D-Glucose 1-phosphate + H+ -> Diphosphate + ADPglucose  (cytosol)
   Genes: ALW85_RS10575
   Note: Reaction included by getModelFromHomology

2. Glycogen synthase (ADPGlc), EC 2.4.1.21
   ADPglucose -> ADP + H+ + Glycogen  (cytosol)
   Genes: ALW85_RS11830
   Note: Reaction included by getModelFromHomology

3. 1,4-alpha-glucan branching enzyme (glycogen -> bglycogen), EC 2.4.1.18
   Glycogen -> Branching glycogen  (cytosol)
   Genes: ALW85_RS10570
   Note: Reaction included by getModelFromHomology

4. Pyruvate dehydrogenase, EC 1.2.1, 1.2.1.51, 1.2.4.1
   CoA + NAD+ + Pyruvate -> Acetyl-CoA + CO2 + NADH  (cytosol)
   Genes: (ALW85_RS01900) or ((ALW85_RS04040) and (ALW85_RS11260) and (ALW85_RS12095)) or (ALW85_RS01905)
   Note: Reaction included by getModelFromHomology

5. Glucose-6-phosphate isomerase, EC 5.3.1.9
   D-Glucose 6-phosphate <-> D-Fructose 6-phosphate  (cytosol)
   Genes: ALW85_RS11825
   Note: Reaction included by getModelFromHomology

6. Phosphofructokinase, EC 2.7.1.11
   ATP + D-Fructose 6-phosphate -> ADP + D-Fructose 1,6-bisphosphate + H+  (cytosol)
   Genes: ALW85_RS10065

7. Phosphoenolpyruvate synthase, EC 2.7.9.2
   ATP + H2O + Pyruvate -> AMP + 2 H+ + Phosphoenolpyruvate + Phosphate  (cytosol)
   Genes: ALW85_RS12335
   Note: Reaction included by getModelFromHomology

Subsystem: Glycolysis/Gluconeogenesis